Pentose phosphate pathway in an organism or community that the file does not name
Subsystem of gapfilled_cpd10515_c0 (C-CoMP-STC/GEM-mit1002), a genome-scale metabolic model of an organism or community that the file does not name. It holds 21 reactions and 14 genes.
The model file names no subsystems; reactions are grouped by the subsystem or pathway that their identifiers have in BiGG, VMH, KEGG or MetaCyc, so a group may be only a fragment of its pathway.

reaction | equation | compartment | EC | gene rule | PMID
rxn00772_c0: ATP:D-ribose 5-phosphotransferase | ATP + D-Ribose → ADP + H+ + ribose-5-phosphate | cytosol | 2.7.1.15 | 2885 | -
rxn00777_c0: D-ribose-5-phosphate aldose-ketose-isomerase | ribose-5-phosphate ⇌ D-Ribulose5-phosphate | cytosol | 5.3.1.6 | 2889 | -
rxn01116_c0: D-Ribulose-5-phosphate 3-epimerase | D-Ribulose5-phosphate ⇌ D-Xylulose5-phosphate | cytosol | 5.1.3.1 | 425 | -
rxn01200_c0: Sedoheptulose-7-phosphate:D-glyceraldehyde-3-phosphate glycolaldehyde transferase | Glyceraldehyde3-phosphate + Sedoheptulose7-phosphate ⇌ ribose-5-phosphate + D-Xylulose5-phosphate | cytosol | 2.2.1.1 | 839 | -
rxn00770_c0: ATP:D-ribose-5-phosphate diphosphotransferase | ATP + ribose-5-phosphate ⇌ AMP + H+ + PRPP | cytosol | 2.7.6.1 | 1447 or 1448 | -
rxn00778_c0: D-Ribose 1,5-phosphomutase | Ribose 1-phosphate ⇌ ribose-5-phosphate | cytosol | 5.4.2.2, 5.4.2.7 | - | -
rxn15114_c0: D-ribose-5-phosphate aldose-ketose-isomerase | alpha-D-Ribose 5-phosphate ⇌ D-Ribulose5-phosphate | cytosol | 5.3.1.6 | - | -
rxn03643_c0: D-arabino-hex-3-ulose-6-phosphate formaldehyde-lyase (D-ribulose-5-phosphate-forming) | Formaldehyde + D-Ribulose5-phosphate ⇌ D-arabino-6-Phospho-hex-3-ulose | cytosol | 4.1.2.43 | - | -
rxn16622_c0: D-arabino-hex-3-ulose-6-phosphate isomerase | D-arabino-6-Phospho-hex-3-ulose ⇌ 6-O-phosphonato-beta-D-fructofuranose | cytosol | 5.3.1.27 | - | -
rxn29919_c0: TRANSALDOL-RXN | Glyceraldehyde3-phosphate + Sedoheptulose7-phosphate ⇌ D-Erythrose4-phosphate + 6-O-phosphonato-beta-D-fructofuranose | cytosol | 2.2.1.2 | - | -
rxn01333_c0: sedoheptulose-7-phosphate:D-glyceraldehyde-3-phosphate glyceronetransferase | Glyceraldehyde3-phosphate + Sedoheptulose7-phosphate ⇌ D-fructose-6-phosphate + D-Erythrose4-phosphate | cytosol | 2.2.1.2 | 2976 | -
rxn01987_c0: Deoxyribokinase | ADP + H+ + deoxyribose-5-phosphate ⇌ ATP + Thyminose | cytosol | 2.7.1.15 | 2885 | -
rxn01975_c0: beta-D-Glucose-6-phosphate:NADP+ 1-oxoreductase | NADP + beta-D-Glucose 6-phosphate ⇌ NADPH + H+ + 6-phospho-D-glucono-1-5-lactone | cytosol | 1.1.1.49 | - | -
rxn01476_c0: 6-Phospho-D-glucono-1,5-lactone lactonohydrolase | H2O + 6-phospho-D-glucono-1-5-lactone → H+ + 6-Phospho-D-gluconate | cytosol | 3.1.1.31 | 2323 | -
rxn01477_c0: 6-Phospho-D-gluconate hydro-lyase(2-dehydro-3-deoxy-6-phospho-D-gluconate-forming) | 6-Phospho-D-gluconate → H2O + 2-Keto-3-deoxy-6-phosphogluconate | cytosol | 4.2.1.12 | 2322 | -
rxn03884_c0: 2-dehydro-3-deoxy-D-gluconate-6-phosphate D-glyceraldehyde-3-phosphate-lyase | 2-Keto-3-deoxy-6-phosphogluconate ⇌ Pyruvate + Glyceraldehyde3-phosphate | cytosol | 4.1.2.-, 4.1.2.14 | 2320 or 2349 | -
rxn01115_c0: 6-Phospho-D-gluconate:NADP+ 2-oxidoreductase (decarboxylating) | NADP + 6-Phospho-D-gluconate → NADPH + CO2 + D-Ribulose5-phosphate | cytosol | 1.1.1.351, 1.1.1.44 | 2314 | -
rxn15296_c0: 6-Phospho-D-gluconate hydro-lyase(2-dehydro-3-deoxy-6-phospho-D-gluconate-forming) | 6-Phospho-D-gluconate → H2O + 2-Dehydro-3-deoxy-D-galactonate 6-phosphate | cytosol | 4.2.1.12 | 2322 | -
rxn01275_c0: ATP:D-Gluconate 6-phosphotransferase | ATP + GLCN ⇌ ADP + H+ + 6-Phospho-D-gluconate | cytosol | 2.7.1.12 | - | -
rxn01121_c0: D-gluconate hydro-lyase (2-dehydro-3-deoxy-D-gluconate-forming) | GLCN → H2O + 2-keto-3-deoxygluconate | cytosol | 4.2.1.140, 4.2.1.39 | - | -
rxn01123_c0: ATP:2-dehydro-3-deoxy-D-gluconate 6-phosphotransferase | ATP + 2-keto-3-deoxygluconate → ADP + H+ + 2-Keto-3-deoxy-6-phosphogluconate | cytosol | 2.7.1.178, 2.7.1.45 | 3194 or 2350 | -